TCA cycle in an organism or community that the file does not name
Subsystem of SRR9275310.asm1 (Gibbons-Lab/2021_microbiome_course_data), a genome-scale metabolic model of an organism or community that the file does not name. It holds 4 reactions and 11 genes.
The model file names no subsystems; reactions are grouped by the subsystem or pathway that their identifiers have in BiGG, VMH, KEGG or MetaCyc, so a group may be only a fragment of its pathway.

1. FRD5, EC 1.3.99.1
   Fumarate + Menaquinol 6 => Menaquinone 6 + Succinate  (cytosol)

2. 2-oxoglutarate synthase (rev), EC 1.2.7.3
   2-Oxoglutarate + CoA + Oxidized ferredoxin => H+ + CO2 + Reduced ferredoxin + Succinyl-CoA  (cytosol)
   Genes: k141_195_47 and k141_195_48

3. Pyruvate carboxylase, EC 6.4.1.1
   ATP + Bicarbonate + Pyruvate => ADP + H+ + Oxaloacetate + Phosphate  (cytosol)
   Genes: k141_1103_103 or k141_1131_23 or k141_1764_66 or k141_573_16 or k141_573_17 or (k141_1131_23 and k141_573_17)

4. Pyruvate dehydrogenase (dihydrolipoamide dehydrogenase) reversible, EC 1.8.1.4
   Dihydrolipoamide + NAD+ => H+ + Lipoamide + NADH  (cytosol)
   Genes: k141_160_220 or k141_1949_10 or k141_2095_28 or k141_475_1